A KEGG organism pathway
Organism: Staphylococcus aureus USA300-ISMMS1 (MRSA) (Prokaryotes > Bacteria > Bacilli > Staphylococcus)
Derived from the reference map by orthology, which does not show that the pathway is active here.

Reaction sequence 1
1) GTP => 2,5-Diamino-6-(5-phospho-D-ribosylamino)pyrimidin-4(3H)-one. GTP + 4 H2O <=> Formate + 2,5-Diamino-6-(5-phospho-D-ribosylamino)pyrimidin-4(3H)-one + 2 Orthophosphate (R00425, EC 3.5.4.25). Catalysed by 3,4-dihydroxy 2-butanone 4-phosphate synthase / GTP cyclohydrolase II: AZ30_08945.
2) 2,5-Diamino-6-(5-phospho-D-ribosylamino)pyrimidin-4(3H)-one => 5-Amino-6-(5'-phosphoribosylamino)uracil. 2,5-Diamino-6-(5-phospho-D-ribosylamino)pyrimidin-4(3H)-one + H2O <=> 5-Amino-6-(5'-phosphoribosylamino)uracil + Ammonia (R03459, EC 3.5.4.26). Catalysed by diaminohydroxyphosphoribosylaminopyrimidine deaminase / 5-amino-6-(5-phosphoribosylamino)uracil reductase: AZ30_08955.
3) 5-Amino-6-(5'-phosphoribosylamino)uracil => 5-Amino-6-(5'-phospho-D-ribitylamino)uracil. 5-Amino-6-(5'-phospho-D-ribitylamino)uracil + NADP+ <=> 5-Amino-6-(5'-phosphoribosylamino)uracil + NADPH + H+ (R03458, EC 1.1.1.193). Catalysed by diaminohydroxyphosphoribosylaminopyrimidine deaminase / 5-amino-6-(5-phosphoribosylamino)uracil reductase: AZ30_08955.
4) 5-Amino-6-(5'-phospho-D-ribitylamino)uracil => 5-Amino-6-(1-D-ribitylamino)uracil. 5-Amino-6-(5'-phospho-D-ribitylamino)uracil + H2O <=> 5-Amino-6-(1-D-ribitylamino)uracil + Orthophosphate (R07280, EC 3.1.3.104). Catalysed by 5-amino-6-(5-phospho-D-ribitylamino)uracil phosphatase: AZ30_04615.
5) New starting compound: D-Ribulose 5-phosphate => L-3,4-Dihydroxybutan-2-one 4-phosphate. D-Ribulose 5-phosphate <=> L-3,4-Dihydroxybutan-2-one 4-phosphate + Formate (R07281, EC 4.1.99.12). Catalysed by 3,4-dihydroxy 2-butanone 4-phosphate synthase / GTP cyclohydrolase II: AZ30_08945.
6) 5-Amino-6-(1-D-ribitylamino)uracil + L-3,4-Dihydroxybutan-2-one 4-phosphate => 6,7-Dimethyl-8-(D-ribityl)lumazine. 5-Amino-6-(1-D-ribitylamino)uracil + L-3,4-Dihydroxybutan-2-one 4-phosphate <=> 6,7-Dimethyl-8-(D-ribityl)lumazine + 2 H2O + Orthophosphate (R04457, EC 2.5.1.78). Catalysed by 6,7-dimethyl-8-ribityllumazine synthase: ribH (AZ30_08940).
7) 6,7-Dimethyl-8-(D-ribityl)lumazine => Riboflavin. 2 6,7-Dimethyl-8-(D-ribityl)lumazine <=> Riboflavin + 5-Amino-6-(1-D-ribitylamino)uracil (R00066, EC 2.5.1.9). Catalysed by riboflavin synthase: AZ30_08950.
8) Riboflavin => FMN. ATP + Riboflavin <=> ADP + FMN (R00549, EC 2.7.1.26). Catalysed by riboflavin kinase / FMN adenylyltransferase: AZ30_06125.
9) FMN => FAD. ATP + FMN <=> Diphosphate + FAD (R00161, EC 2.7.7.2). Catalysed by riboflavin kinase / FMN adenylyltransferase: AZ30_06125.

Reaction sequence 2
1) Chorismate <=> Isochorismate (R01717, EC 5.4.4.2). Catalysed by menaquinone-specific isochorismate synthase: AZ30_04975.
2) Isochorismate => 2-Succinyl-5-enolpyruvyl-6-hydroxy-3-cyclohexene-1-carboxylate. Isochorismate + 2-Oxoglutarate <=> 2-Succinyl-5-enolpyruvyl-6-hydroxy-3-cyclohexene-1-carboxylate + CO2 (R08165, EC 2.2.1.9). Catalysed by 2-succinyl-5-enolpyruvyl-6-hydroxy-3-cyclohexene-1-carboxylate synthase: AZ30_04980.
3) 2-Succinyl-5-enolpyruvyl-6-hydroxy-3-cyclohexene-1-carboxylate => (1R,6R)-6-Hydroxy-2-succinylcyclohexa-2,4-diene-1-carboxylate. 2-Succinyl-5-enolpyruvyl-6-hydroxy-3-cyclohexene-1-carboxylate <=> (1R,6R)-6-Hydroxy-2-succinylcyclohexa-2,4-diene-1-carboxylate + Pyruvate (R08166, EC 4.2.99.20). Catalysed by 2-succinyl-6-hydroxy-2,4-cyclohexadiene-1-carboxylate synthase: AZ30_04985.
4) (1R,6R)-6-Hydroxy-2-succinylcyclohexa-2,4-diene-1-carboxylate => 2-Succinylbenzoate. 2-Succinylbenzoate + H2O <=> (1R,6R)-6-Hydroxy-2-succinylcyclohexa-2,4-diene-1-carboxylate (R04031, EC 4.2.1.113). Catalysed by o-succinylbenzoate synthase: AZ30_09080.
5) 2-Succinylbenzoate => 2-Succinylbenzoyl-CoA. ATP + 2-Succinylbenzoate + CoA <=> AMP + Diphosphate + 2-Succinylbenzoyl-CoA (R04030, EC 6.2.1.26). Catalysed by o-succinylbenzoate---CoA ligase: AZ30_09085.
6) 2-Succinylbenzoyl-CoA => 1,4-Dihydroxy-2-naphthoyl-CoA. 2-Succinylbenzoyl-CoA <=> 1,4-Dihydroxy-2-naphthoyl-CoA + H2O (R07263, EC 4.1.3.36). Catalysed by naphthoate synthase: AZ30_04990.
7) 1,4-Dihydroxy-2-naphthoyl-CoA => 1,4-Dihydroxy-2-naphthoate. 1,4-Dihydroxy-2-naphthoyl-CoA + H2O <=> 1,4-Dihydroxy-2-naphthoate + CoA (R07262, EC 3.1.2.28). Catalysed by 1,4-dihydroxy-2-naphthoyl-CoA hydrolase: AZ30_04480.
8) 1,4-Dihydroxy-2-naphthoate + all-trans-Polyprenyl diphosphate => Demethylmenaquinol. all-trans-Polyprenyl diphosphate + 1,4-Dihydroxy-2-naphthoate <=> Demethylmenaquinol + Diphosphate + CO2 (R10757, EC 2.5.1.74). Catalysed by 1,4-dihydroxy-2-naphthoate polyprenyltransferase: AZ30_04970.
9) Demethylmenaquinol => Menaquinol. Demethylmenaquinol + S-Adenosyl-L-methionine <=> Menaquinol + S-Adenosyl-L-homocysteine (R09736, EC 2.1.1.163). Catalysed by demethylmenaquinone methyltransferase / 2-methoxy-6-polyprenyl-1,4-benzoquinol methylase: AZ30_07185.

Reaction sequence 3
1) L-Glutamyl-tRNA(Glu) => (S)-4-Amino-5-oxopentanoate. L-Glutamyl-tRNA(Glu) + NADPH + H+ <=> (S)-4-Amino-5-oxopentanoate + tRNA(Glu) + NADP+ (R04109, EC 1.2.1.70). Catalysed by glutamyl-tRNA reductase: AZ30_08470.
2) (S)-4-Amino-5-oxopentanoate => 5-Aminolevulinate. 5-Aminolevulinate <=> (S)-4-Amino-5-oxopentanoate (R02272, EC 5.4.3.8). Catalysed by glutamate-1-semialdehyde 2,1-aminomutase: AZ30_08445, AZ30_09635.
3) 5-Aminolevulinate => Porphobilinogen. 2 5-Aminolevulinate <=> Porphobilinogen + 2 H2O (R00036, EC 4.2.1.24). Catalysed by porphobilinogen synthase: AZ30_08450.
4) Porphobilinogen => Hydroxymethylbilane. 4 Porphobilinogen + H2O <=> Hydroxymethylbilane + 4 Ammonia (R00084, EC 2.5.1.61). Catalysed by hydroxymethylbilane synthase: AZ30_08460.
5) Hydroxymethylbilane => Uroporphyrinogen III. Hydroxymethylbilane <=> Uroporphyrinogen III + H2O (R03165, EC 4.2.1.75). Catalysed by uroporphyrinogen-III synthase: AZ30_08455.
6) Uroporphyrinogen III => Coproporphyrinogen III. Uroporphyrinogen III <=> Coproporphyrinogen III + 4 CO2 (R03197, EC 4.1.1.37). Catalysed by uroporphyrinogen decarboxylase: hemE (AZ30_09320).
7) Coproporphyrinogen III => Coproporphyrin III. Coproporphyrinogen III + 3 Oxygen <=> Coproporphyrin III + 3 Hydrogen peroxide (R04178, EC 1.3.3.15). Catalysed by protoporphyrinogen/coproporphyrinogen III oxidase: AZ30_09310.
8) Coproporphyrin III => Fe-coproporphyrin III. Fe-coproporphyrin III + 2 H+ <=> Coproporphyrin III + Fe2+ (R11329, EC 4.99.1.9). Catalysed by protoporphyrin/coproporphyrin ferrochelatase: AZ30_09315.
9) Fe-coproporphyrin III => Heme. Fe-coproporphyrin III + 2 Hydrogen peroxide <=> Heme + 2 CO2 + 4 H2O (R11522, EC 1.3.98.5). Catalysed by hydrogen peroxide-dependent heme synthase: AZ30_02965.

Reaction sequence 4 (genes listed for only part of it)
1) GTP => Formamidopyrimidine nucleoside triphosphate. GTP + H2O <=> Formamidopyrimidine nucleoside triphosphate (R00428, EC 3.5.4.16). Catalysed by GTP cyclohydrolase IB: AZ30_02865.
2) Formamidopyrimidine nucleoside triphosphate => 2,5-Diaminopyrimidine nucleoside triphosphate. Formamidopyrimidine nucleoside triphosphate + H2O <=> 2,5-Diaminopyrimidine nucleoside triphosphate + Formate (R05046, EC 3.5.4.16). Catalysed by GTP cyclohydrolase IB: AZ30_02865.
3) 2,5-Diaminopyrimidine nucleoside triphosphate <=> 2,5-Diamino-6-(5'-triphosphoryl-3',4'-trihydroxy-2'-oxopentyl)-amino-4-oxopyrimidine (R05048, EC 3.5.4.16). Catalysed by GTP cyclohydrolase IB: AZ30_02865.
4) 2,5-Diamino-6-(5'-triphosphoryl-3',4'-trihydroxy-2'-oxopentyl)-amino-4-oxopyrimidine => 7,8-Dihydroneopterin 3'-triphosphate. 7,8-Dihydroneopterin 3'-triphosphate + H2O <=> 2,5-Diamino-6-(5'-triphosphoryl-3',4'-trihydroxy-2'-oxopentyl)-amino-4-oxopyrimidine (R04639, EC 3.5.4.16). Catalysed by GTP cyclohydrolase IB: AZ30_02865.
5) 7,8-Dihydroneopterin 3'-triphosphate => Dihydroneopterin phosphate. Reaction R04638. No gene is listed for this step.
6) Dihydroneopterin phosphate => 7,8-Dihydroneopterin. Reaction R04621. No gene is listed for this step.
* Alternative to steps 5-6: 7,8-Dihydroneopterin 3'-triphosphate => 7,8-Dihydroneopterin. 7,8-Dihydroneopterin 3'-triphosphate + 3 H2O <=> 7,8-Dihydroneopterin + 3 Orthophosphate (R04620, EC 3.1.3.1). Catalysed by alkaline phosphatase: AZ30_13740.
7) 7,8-Dihydroneopterin => 6-(Hydroxymethyl)-7,8-dihydropterin. 7,8-Dihydroneopterin <=> Glycolaldehyde + 6-(Hydroxymethyl)-7,8-dihydropterin (R03504, EC 4.1.2.25). Catalysed by 7,8-dihydroneopterin aldolase/epimerase/oxygenase: AZ30_02525.
8) 6-(Hydroxymethyl)-7,8-dihydropterin => 6-Hydroxymethyl-7,8-dihydropterin diphosphate. ATP + 6-(Hydroxymethyl)-7,8-dihydropterin <=> AMP + 6-Hydroxymethyl-7,8-dihydropterin diphosphate (R03503, EC 2.7.6.3). Catalysed by 2-amino-4-hydroxy-6-hydroxymethyldihydropteridine diphosphokinase: AZ30_02530.
9) From the product of step 7: 6-(Hydroxymethyl)-7,8-dihydropterin => Dihydropteroate. 6-(Hydroxymethyl)-7,8-dihydropterin + 4-Aminobenzoate <=> Dihydropteroate + H2O (R03066, EC 2.5.1.15). Catalysed by dihydropteroate synthase: AZ30_02520.
10) From the product of step 8: 6-Hydroxymethyl-7,8-dihydropterin diphosphate => Dihydropteroate. 6-Hydroxymethyl-7,8-dihydropterin diphosphate + 4-Aminobenzoate <=> Diphosphate + Dihydropteroate (R03067, EC 2.5.1.15). Catalysed by dihydropteroate synthase: AZ30_02520.
11) Dihydropteroate => Dihydrofolate. ATP + Dihydropteroate + L-Glutamate <=> ADP + Orthophosphate + Dihydrofolate (R02237, EC 6.3.2.12, 6.3.2.17). Catalysed by dihydrofolate synthase / folylpolyglutamate synthase: AZ30_08425.
12) Dihydrofolate <=> Tetrahydrofolate. Tetrahydrofolate + NAD+ <=> Dihydrofolate + NADH + H+ (R00936, EC 1.5.1.3). Catalysed by dihydrofolate reductase: AZ30_06965. Alternatively: Tetrahydrofolate + NADP+ <=> Dihydrofolate + NADPH + H+ (R00939, EC 1.5.1.3). Catalysed by dihydrofolate reductase: AZ30_06965.

Reaction sequence 5
1) UMP <=> UDP. ATP + UMP <=> ADP + UDP (R00158, EC 2.7.4.22). Catalysed by uridylate kinase: pyrH (AZ30_06055).
2) UDP <=> UTP. ATP + UDP <=> ADP + UTP (R00156, EC 2.7.4.6). Catalysed by nucleoside-diphosphate kinase: AZ30_07175.
3) UTP => CTP. ATP + UTP + Ammonia <=> ADP + Orthophosphate + CTP (R00571, EC 6.3.4.2). Catalysed by CTP synthase: pyrG (AZ30_11230). Alternatively: ATP + UTP + L-Glutamine + H2O <=> ADP + Orthophosphate + CTP + L-Glutamate (R00573, EC 6.3.4.2). Catalysed by CTP synthase: pyrG.
4) CTP <=> CDP. ATP + CDP <=> ADP + CTP (R00570, EC 2.7.4.6). Catalysed by nucleoside-diphosphate kinase: AZ30_07175.

Reaction sequence 6
1) L-Valine <=> 3-Methyl-2-oxobutanoic acid. L-Valine + 2-Oxoglutarate <=> 3-Methyl-2-oxobutanoic acid + L-Glutamate (R01214, EC 2.6.1.42). Catalysed by branched-chain amino acid aminotransferase: AZ30_02805.
2) 3-Methyl-2-oxobutanoic acid => 2-Dehydropantoate. 5,10-Methylenetetrahydrofolate + 3-Methyl-2-oxobutanoic acid + H2O <=> Tetrahydrofolate + 2-Dehydropantoate (R01226, EC 2.1.2.11). Catalysed by 3-methyl-2-oxobutanoate hydroxymethyltransferase: panB (AZ30_13600).
3) 2-Dehydropantoate => (R)-Pantoate. (R)-Pantoate + NADP+ <=> 2-Dehydropantoate + NADPH + H+ (R02472, EC 1.1.1.169). Catalysed by 2-dehydropantoate 2-reductase: AZ30_12840, AZ30_13605.
4) New starting compound: L-Aspartate => beta-Alanine. L-Aspartate <=> beta-Alanine + CO2 (R00489, EC 4.1.1.11). Catalysed by aspartate 1-decarboxylase: AZ30_13590.
5) (R)-Pantoate + beta-Alanine => Pantothenate. ATP + (R)-Pantoate + beta-Alanine <=> AMP + Diphosphate + Pantothenate (R02473, EC 6.3.2.1). Catalysed by pantoate--beta-alanine ligase: AZ30_13595.

Reaction sequence 7
1) Pantothenate => D-4'-Phosphopantothenate. ATP + Pantothenate <=> ADP + D-4'-Phosphopantothenate (R03018, EC 2.7.1.33). Catalysed by type II pantothenate kinase: AZ30_11245.
2) D-4'-Phosphopantothenate => (R)-4'-Phosphopantothenoyl-L-cysteine. CTP + D-4'-Phosphopantothenate + L-Cysteine <=> CMP + Diphosphate + (R)-4'-Phosphopantothenoyl-L-cysteine (R04231, EC 6.3.2.5). Catalysed by phosphopantothenoylcysteine decarboxylase / phosphopantothenate---cysteine ligase: AZ30_05815.
3) (R)-4'-Phosphopantothenoyl-L-cysteine => Pantetheine 4'-phosphate. (R)-4'-Phosphopantothenoyl-L-cysteine <=> Pantetheine 4'-phosphate + CO2 (R03269, EC 4.1.1.36). Catalysed by phosphopantothenoylcysteine decarboxylase / phosphopantothenate---cysteine ligase: AZ30_05815.
4) Pantetheine 4'-phosphate => Dephospho-CoA. ATP + Pantetheine 4'-phosphate <=> Diphosphate + Dephospho-CoA (R03035, EC 2.7.7.3). Catalysed by pantetheine-phosphate adenylyltransferase: AZ30_05375.
5) Dephospho-CoA => CoA. ATP + Dephospho-CoA <=> ADP + CoA (R00130, EC 2.7.1.24). Catalysed by dephospho-CoA kinase: AZ30_08545.

Reaction sequence 8
1) Pimeloyl-[acyl-carrier protein] => 8-Amino-7-oxononanoate. Pimeloyl-[acyl-carrier protein] + L-Alanine <=> 8-Amino-7-oxononanoate + Acyl-carrier protein + CO2 (R10124, EC 2.3.1.47). Catalysed by 8-amino-7-oxononanoate synthase: AZ30_12745.
2) New starting compound: Pimeloyl-CoA => 8-Amino-7-oxononanoate. Pimeloyl-CoA + L-Alanine <=> 8-Amino-7-oxononanoate + CoA + CO2 (R03210, EC 2.3.1.47). Catalysed by 8-amino-7-oxononanoate synthase: AZ30_12745.
3) 8-Amino-7-oxononanoate => 7,8-Diaminononanoate. S-Adenosyl-L-methionine + 8-Amino-7-oxononanoate <=> S-Adenosyl-4-methylthio-2-oxobutanoate + 7,8-Diaminononanoate (R03231, EC 2.6.1.62). Catalysed by adenosylmethionine---8-amino-7-oxononanoate aminotransferase: AZ30_12755.
4) 7,8-Diaminononanoate => Dethiobiotin. ATP + 7,8-Diaminononanoate + CO2 <=> ADP + Orthophosphate + Dethiobiotin (R03182, EC 6.3.3.3). Catalysed by dethiobiotin synthetase: AZ30_12760.
5) Dethiobiotin => Biotin. Dethiobiotin + Sulfur donor + 2 S-Adenosyl-L-methionine + 2 e- + 2 H+ <=> Biotin + 2 L-Methionine + 2 5'-Deoxyadenosine (R01078, EC 2.8.1.6). Catalysed by biotin synthase: AZ30_12750.

Reaction sequence 9
1) GTP => (8S)-3',8-Cyclo-7,8-dihydroguanosine 5'-triphosphate. GTP + S-Adenosyl-L-methionine + Reduced acceptor <=> (8S)-3',8-Cyclo-7,8-dihydroguanosine 5'-triphosphate + 5'-Deoxyadenosine + L-Methionine + Acceptor (R09394, EC 4.1.99.22). Catalysed by GTP 3',8-cyclase: AZ30_11970.
2) (8S)-3',8-Cyclo-7,8-dihydroguanosine 5'-triphosphate => Precursor Z. (8S)-3',8-Cyclo-7,8-dihydroguanosine 5'-triphosphate + H2O <=> Precursor Z + Diphosphate (R11372, EC 4.6.1.17). Catalysed by cyclic pyranopterin monophosphate synthase: AZ30_12000.
3) Precursor Z => Molybdopterin. Precursor Z + 2 Thiocarboxy-[sulfur-carrier protein] <=> Molybdopterin + 2 Sulfur-carrier protein (R09395, EC 2.8.1.12). Catalysed by molybdopterin synthase catalytic subunit: AZ30_11985.
4) Molybdopterin => Adenylated molybdopterin. ATP + Molybdopterin <=> Diphosphate + Adenylated molybdopterin (R09726, EC 2.7.7.75). Catalysed by molybdopterin adenylyltransferase: AZ30_12005.
5) Adenylated molybdopterin => Molybdoenzyme molybdenum cofactor. Adenylated molybdopterin + Molybdate <=> Molybdoenzyme molybdenum cofactor + AMP + H2O (R09735, EC 2.10.1.1). Catalysed by molybdopterin molybdotransferase: AZ30_11995.

Reaction sequence 10
1) IMP => N6-(1,2-Dicarboxyethyl)-AMP. GTP + IMP + L-Aspartate <=> GDP + Orthophosphate + N6-(1,2-Dicarboxyethyl)-AMP (R01135, EC 6.3.4.4). Catalysed by adenylosuccinate synthase: AZ30_00085.
2) N6-(1,2-Dicarboxyethyl)-AMP => AMP. N6-(1,2-Dicarboxyethyl)-AMP <=> Fumarate + AMP (R01083, EC 4.3.2.2). Catalysed by adenylosuccinate lyase: AZ30_10170.
3) AMP => ADP. ATP + AMP <=> 2 ADP (R00127, EC 2.7.4.3). Catalysed by adenylate kinase: AZ30_11780.
4) ADP => ATP. ATP + NDP <=> ADP + Nucleoside triphosphate (R00331, EC 2.7.4.6). Catalysed by nucleoside-diphosphate kinase: AZ30_07175.

Reaction sequence 11
1) Tetrahydrofolate => 5,10-Methylenetetrahydrofolate. 5,10-Methylenetetrahydrofolate + Glycine + H2O <=> Tetrahydrofolate + L-Serine (R00945, EC 2.1.2.1). Catalysed by glycine hydroxymethyltransferase: glyA (AZ30_11160).
2) 5,10-Methylenetetrahydrofolate <=> 5,10-Methenyltetrahydrofolate. 5,10-Methylenetetrahydrofolate + NADP+ <=> 5,10-Methenyltetrahydrofolate + NADPH (R01220, EC 1.5.1.5). Catalysed by methylenetetrahydrofolate dehydrogenase (NADP+) / methenyltetrahydrofolate cyclohydrolase: AZ30_05075.
3) 5,10-Methenyltetrahydrofolate <=> 10-Formyltetrahydrofolate. 5,10-Methenyltetrahydrofolate + H2O <=> 10-Formyltetrahydrofolate + H+ (R01655, EC 3.5.4.9). Catalysed by methylenetetrahydrofolate dehydrogenase (NADP+) / methenyltetrahydrofolate cyclohydrolase: AZ30_05075.
4) 10-Formyltetrahydrofolate => Tetrahydrofolate. Tetrahydrofolate + Formate + ATP <=> ADP + Orthophosphate + 10-Formyltetrahydrofolate (R00943, EC 6.3.4.3). Catalysed by formate--tetrahydrofolate ligase: AZ30_08765.

Reaction sequence 12
1) Octanoyl-[acp] => [Glycine cleavage system H]-N6-octanoyl-L-lysine. Octanoyl-[acp] + Glycine cleavage system H <=> [Glycine cleavage system H]-N6-octanoyl-L-lysine + Acyl-carrier protein (R12428, EC 2.3.1.181). Catalysed by lipoyl(octanoyl) transferase: AZ30_07815.
2) [Glycine cleavage system H]-N6-octanoyl-L-lysine => Dihydrolipoylprotein. [Glycine cleavage system H]-N6-octanoyl-L-lysine + [Fe-S] cluster scaffold protein carrying a [4Fe-4S]2+ cluster + 2 S-Adenosyl-L-methionine + 2 Reduced [2Fe-2S] ferredoxin + 8 H+ <=> Dihydrolipoylprotein + [Fe-S] cluster scaffold protein + 2 Hydrogen sulfide + 4 Fe2+ + 2 L-Methionine + 2 5'-Deoxyadenosine + 2 Oxidized [2Fe-2S] ferredoxin (R12424, EC 2.8.1.8). Catalysed by lipoyl synthase: AZ30_04385.
3) Dihydrolipoylprotein => Enzyme N6-(dihydrolipoyl)lysine. Dihydrolipoylprotein + Lipoyl-carrier protein E2 <=> Glycine cleavage system H + Enzyme N6-(dihydrolipoyl)lysine (R12432, EC 2.3.1.204). Catalysed by lipoyl-[GcvH]:protein N-lipoyltransferase: AZ30_02975.

Reaction sequence 13 (genes listed for only part of it)
1) L-Glutamate => L-Glutamyl-tRNA(Glu). tRNA(Glu) + L-Glutamate + ATP <=> L-Glutamyl-tRNA(Glu) + Diphosphate + AMP (R05578, EC 6.1.1.24). Catalysed by nondiscriminating glutamyl-tRNA synthetase: AZ30_02670.
2) L-Glutamyl-tRNA(Glu) => (S)-4-Amino-5-oxopentanoate. Reaction R04109 (AZ30_08470), as in step 1 of reaction sequence 3.
3) (S)-4-Amino-5-oxopentanoate => 5-Aminolevulinate. Reaction R02272 (AZ30_08445, AZ30_09635), as in step 2 of reaction sequence 3.
4) 5-Aminolevulinate => Porphobilinogen. Reaction R00036 (AZ30_08450), as in step 3 of reaction sequence 3.
5) Porphobilinogen => Hydroxymethylbilane. Reaction R00084 (AZ30_08460), as in step 4 of reaction sequence 3.
6) Hydroxymethylbilane => Uroporphyrinogen III. Reaction R03165 (AZ30_08455), as in step 5 of reaction sequence 3.
7) Uroporphyrinogen III => Coproporphyrinogen III. Reaction R03197 (hemE), as in step 6 of reaction sequence 3.
8) Coproporphyrinogen III => Protoporphyrinogen IX. Reaction R03220 or R06895. No gene is listed for this step.
9) Protoporphyrinogen IX => Protoporphyrin. Protoporphyrinogen IX + 3 Oxygen <=> Protoporphyrin + 3 Hydrogen peroxide (R03222, EC 1.3.3.4). Catalysed by protoporphyrinogen/coproporphyrinogen III oxidase: AZ30_09310.
10) Protoporphyrin => Heme. Protoporphyrin + Fe2+ <=> Heme + 2 H+ (R00310, EC 4.98.1.1). Catalysed by protoporphyrin/coproporphyrin ferrochelatase: AZ30_09315.

Reaction sequence 14 (genes listed for only part of it)
1) Malonyl-[acyl-carrier protein] => Malonyl-[acp] methyl ester. Reaction R09543. No gene is listed for this step.
2) Malonyl-[acp] methyl ester => 3-Ketoglutaryl-[acp] methyl ester. Malonyl-[acp] methyl ester + Malonyl-[acyl-carrier protein] <=> 3-Ketoglutaryl-[acp] methyl ester + CO2 + Acyl-carrier protein (R10115, EC 2.3.1.179). Catalysed by 3-oxoacyl-[acyl-carrier-protein] synthase II: AZ30_04675.
3) 3-Ketoglutaryl-[acp] methyl ester => 3-Hydroxyglutaryl-[acp] methyl ester. 3-Ketoglutaryl-[acp] methyl ester + NADPH + H+ <=> 3-Hydroxyglutaryl-[acp] methyl ester + NADP+ (R10116, EC 1.1.1.100). Catalysed by 3-oxoacyl-[acyl-carrier protein] reductase: AZ30_05915, AZ30_06165.
4) 3-Hydroxyglutaryl-[acp] methyl ester => Enoylglutaryl-[acp] methyl ester. 3-Hydroxyglutaryl-[acp] methyl ester <=> Enoylglutaryl-[acp] methyl ester + H2O (R10117, EC 4.2.1.59). Catalysed by 3-hydroxyacyl-[acyl-carrier-protein] dehydratase: AZ30_11090.
5) Enoylglutaryl-[acp] methyl ester => Glutaryl-[acp] methyl ester. Enoylglutaryl-[acp] methyl ester + NADPH + H+ <=> Glutaryl-[acp] methyl ester + NADP+ (R10118, EC 1.3.1.10). Catalysed by enoyl-[acyl-carrier protein] reductase I: AZ30_04805.
6) Glutaryl-[acp] methyl ester => 3-Ketopimeloyl-[acp] methyl ester. Glutaryl-[acp] methyl ester + Malonyl-[acyl-carrier protein] <=> 3-Ketopimeloyl-[acp] methyl ester + CO2 + Acyl-carrier protein (R10119, EC 2.3.1.179). Catalysed by 3-oxoacyl-[acyl-carrier-protein] synthase II: AZ30_04675.
7) 3-Ketopimeloyl-[acp] methyl ester => 3-Hydroxypimeloyl-[acp] methyl ester. 3-Ketopimeloyl-[acp] methyl ester + NADPH + H+ <=> 3-Hydroxypimeloyl-[acp] methyl ester + NADP+ (R10120, EC 1.1.1.100). Catalysed by 3-oxoacyl-[acyl-carrier protein] reductase: AZ30_05915, AZ30_06165.
8) 3-Hydroxypimeloyl-[acp] methyl ester => Enoylpimeloyl-[acp] methyl ester. 3-Hydroxypimeloyl-[acp] methyl ester <=> Enoylpimeloyl-[acp] methyl ester + H2O (R10121, EC 4.2.1.59). Catalysed by 3-hydroxyacyl-[acyl-carrier-protein] dehydratase: AZ30_11090.
9) Enoylpimeloyl-[acp] methyl ester => Pimeloyl-[acyl-carrier protein] methyl ester. Enoylpimeloyl-[acp] methyl ester + NADPH + H+ <=> Pimeloyl-[acyl-carrier protein] methyl ester + NADP+ (R10122, EC 1.3.1.10). Catalysed by enoyl-[acyl-carrier protein] reductase I: AZ30_04805.
10) Pimeloyl-[acyl-carrier protein] methyl ester => Pimeloyl-[acyl-carrier protein]. Reaction R09725. No gene is listed for this step.

Reaction sequence 15 (genes listed for only part of it)
1) L-Glutamyl-tRNA(Glu) => (S)-4-Amino-5-oxopentanoate. Reaction R04109 (AZ30_08470), as in step 1 of reaction sequence 3.
2) (S)-4-Amino-5-oxopentanoate => 5-Aminolevulinate. Reaction R02272 (AZ30_08445, AZ30_09635), as in step 2 of reaction sequence 3.
3) 5-Aminolevulinate => Porphobilinogen. Reaction R00036 (AZ30_08450), as in step 3 of reaction sequence 3.
4) Porphobilinogen => Hydroxymethylbilane. Reaction R00084 (AZ30_08460), as in step 4 of reaction sequence 3.
5) Hydroxymethylbilane => Uroporphyrinogen III. Reaction R03165 (AZ30_08455), as in step 5 of reaction sequence 3.
6) Uroporphyrinogen III => Precorrin 2. 2 S-Adenosyl-L-methionine + Uroporphyrinogen III <=> 2 S-Adenosyl-L-homocysteine + Precorrin 2 (R03194, EC 2.1.1.107). Catalysed by uroporphyrin-III C-methyltransferase: AZ30_12610.
7) Precorrin 2 => Sirohydrochlorin. Precorrin 2 + NAD+ <=> Sirohydrochlorin + NADH + H+ (R03947, EC 1.3.1.76). Catalysed by precorrin-2 dehydrogenase: AZ30_13700.
8) Sirohydrochlorin => Siroheme. Reaction R02864. No gene is listed for this step.

Reaction sequence 16
1) L-Glutamine => Carbamoyl phosphate. 2 ATP + L-Glutamine + HCO3- + H2O <=> 2 ADP + Orthophosphate + L-Glutamate + Carbamoyl phosphate (R00575, EC 6.3.5.5). Catalysed by carbamoyl-phosphate synthase large subunit: AZ30_05775; carbamoyl-phosphate synthase small subunit: AZ30_05770.
2) Carbamoyl phosphate => N-Carbamoyl-L-aspartate. Carbamoyl phosphate + L-Aspartate <=> Orthophosphate + N-Carbamoyl-L-aspartate (R01397, EC 2.1.3.2). Catalysed by aspartate carbamoyltransferase catalytic subunit: AZ30_05760.
3) N-Carbamoyl-L-aspartate => (S)-Dihydroorotate. (S)-Dihydroorotate + H2O <=> N-Carbamoyl-L-aspartate (R01993, EC 3.5.2.3). Catalysed by dihydroorotase: AZ30_05765.
4) (S)-Dihydroorotate => Orotate. (S)-Dihydroorotate + Fumarate <=> Orotate + Succinate (R01867, EC 1.3.98.1). Catalysed by dihydroorotate dehydrogenase (fumarate): AZ30_13560.
5) Orotate + 5-Phospho-alpha-D-ribose 1-diphosphate => Orotidine 5'-phosphate. Orotidine 5'-phosphate + Diphosphate <=> Orotate + 5-Phospho-alpha-D-ribose 1-diphosphate (R01870, EC 2.4.2.10). Catalysed by orotate phosphoribosyltransferase: AZ30_05785.
6) Orotidine 5'-phosphate => UMP. Orotidine 5'-phosphate <=> UMP + CO2 (R00965, EC 4.1.1.23). Catalysed by orotidine-5'-phosphate decarboxylase: AZ30_05780.

Further reactions
* Adenylyl-[sulfur-carrier protein] => Thiocarboxy-[sulfur-carrier protein]. [Enzyme]-S-sulfanylcysteine + Adenylyl-[sulfur-carrier protein] + Reduced acceptor <=> AMP + Thiocarboxy-[sulfur-carrier protein] + [Enzyme]-cysteine + Acceptor (R07461, EC 2.8.1.4). Catalysed by tRNA uracil 4-sulfurtransferase: AZ30_08685.
* 4-Amino-2-methyl-5-(phosphooxymethyl)pyrimidine => 4-Amino-5-hydroxymethyl-2-methylpyrimidine diphosphate. ATP + 4-Amino-2-methyl-5-(phosphooxymethyl)pyrimidine <=> ADP + 4-Amino-5-hydroxymethyl-2-methylpyrimidine diphosphate (R04509, EC 2.7.4.7). Catalysed by hydroxymethylpyrimidine/phosphomethylpyrimidine kinase: AZ30_11065.
* 4-Amino-5-hydroxymethyl-2-methylpyrimidine diphosphate + 2-(2-Carboxy-4-methylthiazol-5-yl)ethyl phosphate => Thiamin monophosphate. 4-Amino-5-hydroxymethyl-2-methylpyrimidine diphosphate + 2-(2-Carboxy-4-methylthiazol-5-yl)ethyl phosphate <=> Thiamin monophosphate + Diphosphate + CO2 (R10712, EC 2.5.1.3). Catalysed by thiamine-phosphate pyrophosphorylase: thiE (AZ30_11055).
* 2-Methoxy-6-all-trans-polyprenyl-1,4-benzoquinol => 5-Methoxy-2-methyl-3-(all-trans-polyprenyl)benzene-1,4-diol. S-Adenosyl-L-methionine + 2-Methoxy-6-all-trans-polyprenyl-1,4-benzoquinol <=> S-Adenosyl-L-homocysteine + 5-Methoxy-2-methyl-3-(all-trans-polyprenyl)benzene-1,4-diol (R09737, EC 2.1.1.201). Catalysed by demethylmenaquinone methyltransferase / 2-methoxy-6-polyprenyl-1,4-benzoquinol methylase: AZ30_07185.
* Nicotinate D-ribonucleotide => Deamino-NAD+. ATP + Nicotinate D-ribonucleotide <=> Diphosphate + Deamino-NAD+ (R03005, EC 2.7.7.18). Catalysed by nicotinate-nucleotide adenylyltransferase: AZ30_08120.
* Deamino-NAD+ => NAD+. ATP + Deamino-NAD+ + Ammonia <=> AMP + Diphosphate + NAD+ (R00189, EC 6.3.1.5). Catalysed by NAD+ synthase: AZ30_10195.
* D-Fructose 6-phosphate => D-Mannose 6-phosphate. D-Mannose 6-phosphate <=> D-Fructose 6-phosphate (R00772, EC 5.3.1.8). Catalysed by mannose-6-phosphate isomerase: AZ30_11310, AZ30_13820.
* D-Glucose 1-phosphate => UDP-glucose. UTP + D-Glucose 1-phosphate <=> Diphosphate + UDP-glucose (R00289, EC 2.7.7.9). Catalysed by UTP--glucose-1-phosphate uridylyltransferase: AZ30_13105.
* Thiamin monophosphate => Thiamine. Thiamin monophosphate + H2O <=> Thiamine + Orthophosphate (R02135, EC 3.1.3.1). Catalysed by alkaline phosphatase: AZ30_13740.
* Thiamine => Thiamin diphosphate. ATP + Thiamine <=> AMP + Thiamin diphosphate (R00619, EC 2.7.6.2). Catalysed by thiamine pyrophosphokinase: AZ30_05875.
* Pimelate => Pimeloyl-CoA. ATP + Pimelate + CoA <=> AMP + Diphosphate + Pimeloyl-CoA (R03209, EC 6.2.1.14). Catalysed by 6-carboxyhexanoate--CoA ligase: AZ30_12740.
* 3-Aminopropanal => beta-Alanine. 3-Aminopropanal + NAD+ + H2O <=> beta-Alanine + NADH + H+ (R00904, EC 1.2.1.3). Catalysed by aldehyde dehydrogenase (NAD+): AZ30_00875, AZ30_11205.
* 8-Amino-7-(carboxyamino)nonanoate => Dethiobiotin. 8-Amino-7-(carboxyamino)nonanoate + ATP <=> Dethiobiotin + ADP + Orthophosphate (R12934, EC 6.3.3.3). Catalysed by dethiobiotin synthetase: AZ30_12760.
* [Lipoyl-carrier protein E2]-N6-octanoyl-L-lysine => Enzyme N6-(dihydrolipoyl)lysine. [Lipoyl-carrier protein E2]-N6-octanoyl-L-lysine + [Fe-S] cluster scaffold protein carrying a [4Fe-4S]2+ cluster + 2 S-Adenosyl-L-methionine + 2 Reduced [2Fe-2S] ferredoxin + 8 H+ <=> Enzyme N6-(dihydrolipoyl)lysine + [Fe-S] cluster scaffold protein + 2 Hydrogen sulfide + 4 Fe2+ + 2 L-Methionine + 2 5'-Deoxyadenosine + 2 Oxidized [2Fe-2S] ferredoxin (R12423, EC 2.8.1.8). Catalysed by lipoyl synthase: AZ30_04385.
* D-Ribose 5-phosphate + D-Glyceraldehyde 3-phosphate + L-Glutamine => Pyridoxal phosphate. D-Ribose 5-phosphate + D-Glyceraldehyde 3-phosphate + L-Glutamine <=> Pyridoxal phosphate + L-Glutamate + 3 H2O + Orthophosphate (R10089, EC 4.3.3.6). Catalysed by pyridoxal 5'-phosphate synthase pdxS subunit: AZ30_02625; pyridoxal 5'-phosphate synthase pdxT subunit: AZ30_02630.
* Chorismate => 4-Amino-4-deoxychorismate. Chorismate + L-Glutamine <=> 4-Amino-4-deoxychorismate + L-Glutamate (R01716, EC 2.6.1.85). Catalysed by para-aminobenzoate synthetase component II: AZ30_03715; para-aminobenzoate synthetase component I: AZ30_03720.
* 4-Amino-4-deoxychorismate => 4-Aminobenzoate. 4-Amino-4-deoxychorismate <=> 4-Aminobenzoate + Pyruvate (R05553, EC 4.1.3.38). Catalysed by 4-amino-4-deoxychorismate lyase: AZ30_03725.
* Heme => Heme O. Heme + H2O + trans,trans-Farnesyl diphosphate <=> Heme O + Diphosphate (R07411, EC 2.5.1.141). Catalysed by heme o synthase: AZ30_05335.
* Heme O => Heme A. Heme O + H2O + 2 Acceptor <=> Heme A + 2 Reduced acceptor (R07412, EC 1.17.99.9). Catalysed by heme a synthase: AZ30_05330.
* GTP => 7,8-Dihydroneopterin 3'-triphosphate. GTP + H2O <=> 7,8-Dihydroneopterin 3'-triphosphate + Formate (R00424, EC 3.5.4.16). Catalysed by GTP cyclohydrolase IB: AZ30_02865.
* 7,8-Dihydroneopterin 3'-triphosphate => 6-Pyruvoyltetrahydropterin. 7,8-Dihydroneopterin 3'-triphosphate <=> 6-Pyruvoyltetrahydropterin + Triphosphate (R04286, EC 4.2.3.12). Catalysed by 6-pyruvoyltetrahydropterin/6-carboxytetrahydropterin synthase: AZ30_03705.
* 4-Methyl-5-(2-phosphooxyethyl)thiazole + 4-Amino-5-hydroxymethyl-2-methylpyrimidine diphosphate => Thiamin monophosphate. 4-Amino-5-hydroxymethyl-2-methylpyrimidine diphosphate + 4-Methyl-5-(2-phosphooxyethyl)thiazole <=> Diphosphate + Thiamin monophosphate (R03223, EC 2.5.1.3). Catalysed by thiamine-phosphate pyrophosphorylase: thiE.
* NAD+ => NADP+. ATP + NAD+ <=> ADP + NADP+ (R00104, EC 2.7.1.23). Catalysed by NAD+ kinase: ppnK (AZ30_04785).
* Dihydrofolate <=> Folate. Dihydrofolate + NAD+ <=> Folate + NADH + H+ (R02235, EC 1.5.1.3). Catalysed by dihydrofolate reductase: AZ30_06965.
* Folate => Tetrahydrofolate. Tetrahydrofolate + 2 NAD+ <=> Folate + 2 NADH + 2 H+ (R00937, EC 1.5.1.3). Catalysed by dihydrofolate reductase: AZ30_06965.
* Tetrahydrofolate <=> THF-L-glutamate. ATP + Tetrahydrofolate + L-Glutamate <=> ADP + Orthophosphate + THF-L-glutamate (R00942, EC 6.3.2.17). Catalysed by dihydrofolate synthase / folylpolyglutamate synthase: AZ30_08425.
* Folate => Tetrahydrofolate. Tetrahydrofolate + 2 NADP+ <=> Folate + 2 NADPH + 2 H+ (R00940, EC 1.5.1.3). Catalysed by dihydrofolate reductase: AZ30_06965.
* Dihydrofolate <=> Folate. Dihydrofolate + NADP+ <=> Folate + NADPH + H+ (R02236, EC 1.5.1.3). Catalysed by dihydrofolate reductase: AZ30_06965.
* Thiamine => 5-(2-Hydroxyethyl)-4-methylthiazole + 4-Amino-5-hydroxymethyl-2-methylpyrimidine. Thiamine + H2O <=> 4-Amino-5-hydroxymethyl-2-methylpyrimidine + 5-(2-Hydroxyethyl)-4-methylthiazole + H+ (R02133, EC 3.5.99.2). Catalysed by thiaminase (transcriptional activator TenA): AZ30_11070.
* 4-Amino-5-hydroxymethyl-2-methylpyrimidine => 4-Amino-2-methyl-5-(phosphooxymethyl)pyrimidine. ATP + 4-Amino-5-hydroxymethyl-2-methylpyrimidine <=> ADP + 4-Amino-2-methyl-5-(phosphooxymethyl)pyrimidine (R03471, EC 2.7.1.49). Catalysed by hydroxymethylpyrimidine/phosphomethylpyrimidine kinase: AZ30_11065.
* 5-(2-Hydroxyethyl)-4-methylthiazole => 4-Methyl-5-(2-phosphooxyethyl)thiazole. ATP + 5-(2-Hydroxyethyl)-4-methylthiazole <=> ADP + 4-Methyl-5-(2-phosphooxyethyl)thiazole (R04448, EC 2.7.1.50). Catalysed by hydroxyethylthiazole kinase: AZ30_11060.
* Enzyme N6-(dihydrolipoyl)lysine <=> Enzyme N6-(lipoyl)lysine. Enzyme N6-(dihydrolipoyl)lysine + NAD+ <=> Enzyme N6-(lipoyl)lysine + NADH + H+ (R07618, EC 1.8.1.4). Catalysed by dihydrolipoyl dehydrogenase: AZ30_05235, AZ30_07745.
* Pyridoxal <=> Pyridoxal phosphate. ATP + Pyridoxal <=> ADP + Pyridoxal phosphate (R00174, EC 2.7.1.35). Catalysed by pyridoxine kinase: AZ30_02930.
* L-Methionine => S-Adenosyl-L-methionine. Orthophosphate + Diphosphate + S-Adenosyl-L-methionine <=> ATP + L-Methionine + H2O (R00177, EC 2.5.1.6). Catalysed by S-adenosylmethionine synthetase: AZ30_09050.
* Nicotinate => Nicotinate D-ribonucleotide. Nicotinate D-ribonucleotide + Diphosphate + ADP + Orthophosphate <=> Nicotinate + 5-Phospho-alpha-D-ribose 1-diphosphate + ATP + H2O + H+ (R01724, EC 6.3.4.21). Catalysed by nicotinate phosphoribosyltransferase: AZ30_10200.
* Pyridoxine <=> Pyridoxine phosphate. ATP + Pyridoxine <=> ADP + Pyridoxine phosphate (R01909, EC 2.7.1.35). Catalysed by pyridoxine kinase: AZ30_02930.
* L-Cysteine => [Enzyme]-S-sulfanylcysteine. [Enzyme]-cysteine + L-Cysteine <=> [Enzyme]-S-sulfanylcysteine + L-Alanine (R07460, EC 2.8.1.7). Catalysed by cysteine desulfurase: AZ30_08255, AZ30_08690.
* Octanoic acid => [Lipoyl-carrier protein E2]-N6-octanoyl-L-lysine. ATP + Octanoic acid + Lipoyl-carrier protein E2 <=> [Lipoyl-carrier protein E2]-N6-octanoyl-L-lysine + AMP + Diphosphate (R12429, EC 6.3.1.20). Catalysed by lipoate---protein ligase: AZ30_01680, AZ30_04895.
* 7,8-Dihydrobiopterin => Tetrahydrobiopterin. Tetrahydrobiopterin + NADP+ <=> 7,8-Dihydrobiopterin + NADPH + H+ (R11765, EC 1.5.1.3). Catalysed by dihydrofolate reductase: AZ30_06965.
* THF-polyglutamate <=> THF-polyglutamate. ATP + THF-polyglutamate(n) + L-Glutamate <=> ADP + Orthophosphate + THF-polyglutamate(n+1) (R04241, EC 6.3.2.17). Catalysed by dihydrofolate synthase / folylpolyglutamate synthase: AZ30_08425.

This pathway is Biosynthesis of cofactors - Staphylococcus aureus USA300-ISMMS1 (MRSA).
KEGG pathway saui01240
Class: Pathway map

Modules complete in this genome
* Riboflavin biosynthesis, plants and bacteria, GTP => riboflavin/FMN/FAD (M00125)
* Tetrahydrofolate biosynthesis, GTP => THF (M00126)
* Adenine ribonucleotide biosynthesis, IMP => ADP,ATP (M00049)
* Pyrimidine ribonucleotide biosynthesis, UMP => UDP/UTP,CDP/CTP (M00052)
* C1-unit interconversion, prokaryotes (M00140)
* Menaquinone biosynthesis, chorismate (+ polyprenyl-PP) => menaquinol (M00116)
* Pantothenate biosynthesis, valine/L-aspartate => pantothenate (M00119)
* Coenzyme A biosynthesis, pantothenate => CoA (M00120)
* Biotin biosynthesis, pimeloyl-ACP/CoA => biotin (M00123)
* Biotin biosynthesis, BioW pathway, pimelate => pimeloyl-CoA => biotin (M00577)
* Lipoic acid biosynthesis, animals and bacteria, octanoyl-ACP => dihydrolipoyl-H => dihydrolipoyl-E2 (M00883)
* Molybdenum cofactor biosynthesis, GTP => molybdenum cofactor (M00880)
* Heme biosynthesis, bacteria, glutamyl-tRNA => coproporphyrin III => heme (M00926)
* Pyridoxal phosphate biosynthesis, R5P + glyceraldehyde-3P + glutamine => pyridoxal-P (M00916)
